# Butanoate metabolism - Brachyspira hyodysenteriae B204
KEGG pathway bhyb00650
Organism: Brachyspira hyodysenteriae B204 (Prokaryotes > Bacteria > Spirochaetota > Brachyspira)
Projected from a reference pathway through KEGG orthologs, so not all of it need apply to this organism.
Only part of this genome's gene assignments is listed here.
Class: Metabolism > Carbohydrate metabolism

Reactions:
Pyruvate => (S)-2-Acetolactate. (S)-2-Acetolactate + CO2 <=> 2 Pyruvate (R00226, EC 2.2.1.6). Catalysed by acetolactate synthase I/III small subunit: ilvN (B204_000865).
Pyruvate => Acetyl-CoA. 2 Reduced ferredoxin + Acetyl-CoA + CO2 + 2 H+ <=> 2 Oxidized ferredoxin + Pyruvate + CoA (R01196, EC 1.2.7.11). Catalysed by 2-oxoglutarate/2-oxoacid ferredoxin oxidoreductase subunit beta: B204_001721.
Butanoyl-CoA => Crotonoyl-CoA. Butanoyl-CoA + FAD <=> FADH2 + Crotonoyl-CoA (R01175, EC 1.3.8.1). Catalysed by butyryl-CoA dehydrogenase: B204_001690.
Crotonoyl-CoA => Butanoyl-CoA. Butanoyl-CoA + NAD+ <=> Crotonoyl-CoA + NADH + H+ (R01171, EC 1.3.1.44). Catalysed by enoyl-[acyl-carrier protein] reductase / trans-2-enoyl-CoA reductase (NAD+): fabV (B204_001786).
Crotonoyl-CoA <=> (S)-3-Hydroxybutanoyl-CoA. (S)-3-Hydroxybutanoyl-CoA <=> Crotonoyl-CoA + H2O (R03026, EC 4.2.1.150). Catalysed by short-chain-enoyl-CoA hydratase: B204_002524.
Glutaconyl-1-CoA => Crotonoyl-CoA. Glutaconyl-1-CoA <=> Crotonoyl-CoA + CO2 (R03028, EC 1.3.8.6, 7.2.4.5). Catalysed by carboxybiotin decarboxylase: B204_001822.
